Folate metabolism in Escherichia coli NA114
Subsystem of AGORA2 Escherichia coli NA114, a genome-scale metabolic model of Escherichia coli NA114, version 2.01. It holds 29 reactions and 33 genes.

1. 4-amino-4-deoxychorismate synthase (ADCS), EC 2.6.1.85
   chorismate + L-glutamine → 4-amino-4-deoxychorismate + L-glutamate  (cytosol)
   Genes: 1033813.3.1869_22.peg or 1033813.3.3494_21.peg
   MetaNetX MNXR30623

2. 4-aminobenzoate synthase (ADCL), EC 4.1.3.38
   4-amino-4-deoxychorismate → 4-Aminobenzoate + proton + Pyruvate  (cytosol)
   Genes: 1033813.3.1156.peg
   MetaNetX MNXR467

3. dihydropteroate synthase (DHPS), EC 2.5.1.15
   2-Amino-4-hydroxy-6-hydroxymethyl-7,8-dihydropteridine + 4-Aminobenzoate → Dihydropteroate + Water  (cytosol)
   Genes: (WP_000764749.1 or ECNA114_RS20015) or WP_000445240.1
   MetaNetX MNXR1587

4. dihydrofolate synthase (DHFS), EC 6.3.2.12
   ATP + Dihydropteroate + L-glutamate → ADP + 7,8-Dihydrofolate + proton + hydrogenphosphate  (cytosol)
   Genes: 1033813.3.2422_11_19.peg
   MetaNetX MNXR32670

5. dihydrofolate reductase (DHFOR2), EC 1.5.1.3
   7,8-Dihydrofolate + Nicotinamide adenine dinucleotide phosphate ⇌ Folate + Nicotinamide adenine dinucleotide phosphate - reduced  (cytosol)
   Genes: ECNA114_RS04035 or (WP_000624375.1 or ECNA114_RS26705 or ECNA114_RS07290)
   MetaNetX MNXR2269

6. Dihydrofolate Reductase (DHFR), EC 1.5.1.3
   7,8-Dihydrofolate + proton + Nicotinamide adenine dinucleotide phosphate - reduced ⇌ Nicotinamide adenine dinucleotide phosphate + 5,6,7,8-Tetrahydrofolate  (cytosol)
   Genes: 1033813.3.36_12.peg
   Rhea 15012; KEGG R00939; MetaNetX MNXR97401

7. 5-Formyltetrahydrofolate:L-glutamate N-formiminotransferase (5MTHFGLUNFT)
   5-formyltetrahydrofolate(2-) + L-glutamate ⇌ proton + N-Formyl-L-glutamate + 5,6,7,8-Tetrahydrofolate  (cytosol)
   Genes: WP_000004421.1 or ECNA114_RS24640

8. TetrahydrofolateL-glutamate gamma-ligase (ADP-forming) (FPGS_tm), EC 6.3.2.17
   ATP + L-glutamate + 5,6,7,8-Tetrahydrofolate → ADP + proton + hydrogenphosphate + Tetrahydrofolyl-[Glu](2)  (cytosol)
   Genes: 1033813.3.2422_11_19.peg
   MetaNetX MNXR82872

9. Glutamate formiminotransferase (EC 2.1.2.5) @ Glutamate formyltransferase (GLUFORT)
   5-Formiminotetrahydrofolate + L-glutamate ⇌ N-Formimidoyl-L-glutamate + proton + 5,6,7,8-Tetrahydrofolate  (cytosol)
   Genes: ECNA114_RS24640 or WP_000004421.1
   MetaNetX MNXR32839

10. Glycine Cleavage System (GLYCL), EC 2.1.2.10
   Glycine + Nicotinamide adenine dinucleotide + 5,6,7,8-Tetrahydrofolate → Carbon dioxide + 5,10-Methylenetetrahydrofolate + Nicotinamide adenine dinucleotide - reduced + Ammonium  (cytosol)
   Genes: WP_001028626.1 or ECNA114_RS11680
   MetaNetX MNXR83036

11. methylenetetrahydrofolate reductase NADPH2 (METFR), EC 1.5.1.20
   5-Methyltetrahydrofolate + Nicotinamide adenine dinucleotide phosphate ⇌ 2 proton + 5,10-Methylenetetrahydrofolate + Nicotinamide adenine dinucleotide phosphate - reduced  (cytosol)
   Genes: WP_000007515.1 or ECNA114_RS24045
   MetaNetX MNXR3645

12. Methylenetetrahydrofolate Dehydrogenase (NADP) (MTHFD), EC 1.5.1.5
   5,10-Methylenetetrahydrofolate + Nicotinamide adenine dinucleotide phosphate ⇌ 5,10-Methenyltetrahydrofolate + Nicotinamide adenine dinucleotide phosphate - reduced  (cytosol)
   Genes: ECNA114_RS01910 and ECNA114_RS01910
   Rhea 22815; KEGG R01220; MetaNetX MNXR101749

13. aminomethyltransferase (FOMETR)
   5-formyltetrahydrofolate(2-) + proton ⇌ Water + 5,10-Methenyltetrahydrofolate  (cytosol)
   Genes: ECNA114_RS11680 or WP_001028626.1
   MetaNetX MNXR2272

14. Methenyltetrahydrofolate Cyclohydrolase (MTHFC), EC 3.5.4.9
   Water + 5,10-Methenyltetrahydrofolate ⇌ 10-Formyltetrahydrofolate + proton  (cytosol)
   Genes: ECNA114_RS01910 and ECNA114_RS01910
   Rhea 23703; KEGG R01655; MetaNetX MNXR101748

15. Folylpolyglutamate Synthetase (10Fthf) (FPGS7), EC 6.3.2.17
   10-Formyltetrahydrofolate + ATP + 4 L-glutamate → 10-formyltetrahydrofolate-[Glu](5) + ADP + 3 Water + proton + hydrogenphosphate  (cytosol)
   Genes: ECNA114_RS14025 and ECNA114_RS14025
   MetaNetX MNXR81305

16. formyltetrahydrofolate deformylase (FTHFD), EC 3.5.1.10
   10-Formyltetrahydrofolate + Water → Formate + proton + 5,6,7,8-Tetrahydrofolate  (cytosol)
   Genes: ECNA114_RS21335 or WP_000555842.1
   MetaNetX MNXR2317

17. rxn03005 (THFHL)
   N2-Formyl-N1-(5-phospho-D-ribosyl)glycinamide + 2 proton + 5,6,7,8-Tetrahydrofolate ⇌ N1-(5-Phospho-D-ribosyl)glycinamide + Water + 5,10-Methenyltetrahydrofolate  (cytosol)
   Genes: WP_001028626.1 or ECNA114_RS11680

18. dihydropteroate synthase (FOLD3), EC 2.5.1.15
   2-Amino-4-hydroxy-6-hydroxymethyl-7,8-dihydropteridine diphosphate + 4-Aminobenzoate → Dihydropteroate + Diphosphate  (cytosol)
   Genes: 1033813.3.3283.peg
   MetaNetX MNXR69004

19. alkaline phosphatase (Dihydroneopterin) (AKP1), EC 3.1.3.1
   7,8-dihydroneopterin 3-triphosphate(4-) + 3 Water → Dihydroneopterin + 2 proton + 3 hydrogenphosphate  (cytosol)
   Genes: WP_001295821.1 or ECNA114_RS02685
   MetaNetX MNXR603

20. dihydroneopterin aldolase (DHNPA), EC 4.1.2.25
   Dihydroneopterin → 2-Amino-4-hydroxy-6-hydroxymethyl-7,8-dihydropteridine + glycolaldehyde  (cytosol)
   Genes: 1033813.3.3175_7.peg
   MetaNetX MNXR1567

21. 2-amino-4-hydroxy-6-hydroxymethyldihydropteridine diphosphokinase (HPPK), EC 2.7.6.3
   2-Amino-4-hydroxy-6-hydroxymethyl-7,8-dihydropteridine + ATP → 2-Amino-4-hydroxy-6-hydroxymethyl-7,8-dihydropteridine diphosphate + AMP + proton  (cytosol)
   Genes: 1033813.3.132.peg
   MetaNetX MNXR55638

22. Meso-diaminopimelate D-dehydrogenase (DAPMDH), EC 1.4.1.16
   meso-2,6-Diaminoheptanedioate + Water + Nicotinamide adenine dinucleotide phosphate ⇌ proton + L-2-Amino-6-oxopimelate + Nicotinamide adenine dinucleotide phosphate - reduced + Ammonium  (cytosol)
   Genes: 1033813.3.2919.peg
   MetaNetX MNXR93769

23. Dihydroneopterin triphosphate pyrophosphatase (DNTPPA), EC 3.6.1.-
   7,8-dihydroneopterin 3-triphosphate(4-) + Water → Dihydroneopterin monophosphate + proton + Diphosphate  (cytosol)
   MetaNetX MNXR1717

24. Dihydroneopterin monophosphate dephosphorylase (DNMPPA), EC 3.6.1.-
   Dihydroneopterin monophosphate + Water → Dihydroneopterin + hydrogenphosphate  (cytosol)
   MetaNetX MNXR1716

25. 5-Formethyltetrahydrofolate Cyclo-Ligase (FTHFCL), EC 6.3.3.2
   5-formyltetrahydrofolate(2-) + ATP → ADP + 5,10-Methenyltetrahydrofolate + hydrogenphosphate  (cytosol)
   Genes: WP_000192747.1 or ECNA114_RS18360
   Rhea 10491; KEGG R02301; MetaNetX MNXR99668

26. GTP 7, 8-8, 9-Dihydrolase (r0120), EC 3.5.4.16
   GTP + Water → Formamidopyrimidine nucleoside triphosphate  (cytosol)
   Genes: ECNA114_RS16035 or (WP_001065681.1 or ECNA114_RS10220)
   MetaNetX MNXR2834

27. Formamidopyrimidine Nucleoside Triphosphate 7, 8-8, 9-Dihydrolase (r0775), EC 3.5.4.16
   Formamidopyrimidine nucleoside triphosphate + Water → 2,5-Diaminopyrimidine nucleoside triphosphate + Formate + proton  (cytosol)
   Genes: ECNA114_RS16035 or (WP_001065681.1 or ECNA114_RS10220)
   MetaNetX MNXR85297

28. GTP 7, 8-8, 9-Dihydrolase (r0777), EC 3.5.4.16
   2,5-Diaminopyrimidine nucleoside triphosphate → 2,5-Diamino-6-(5-triphosphoryl-3,4-trihydroxy-2-oxopentyl)- amino-4-oxopyrimidine  (cytosol)
   Genes: ECNA114_RS16035 or (ECNA114_RS10220 or WP_001065681.1)
   MetaNetX MNXR74388

29. 2-Amino-4-Hydroxy-6- (Erythro-1, 2, 3-Trihydroxypropyl) Dihydropteridine Triphosphate 7, 8-8, 9-Dihydrolase (r0708), EC 3.5.4.16
   7,8-dihydroneopterin 3-triphosphate(4-) + Water → 2,5-Diamino-6-(5-triphosphoryl-3,4-trihydroxy-2-oxopentyl)- amino-4-oxopyrimidine  (cytosol)
   Genes: ECNA114_RS16035 or (WP_001065681.1 or ECNA114_RS10220)
   MetaNetX MNXR74304